One subsystem of OptFlux repository model recon2, a genome-scale metabolic model of an organism that the file does not name: 11 reactions.

- 2-keto-3-deoxy-D-glycero-D-galactononic acid 9-phosphate + H2O => phosphate + 2-keto-3-deoxy-D-glycero-D-galactononic acid in the cytoplasm. 2-keto-3deoxy-D-glycero-D-galactononic acid phosphohydrolase, no gene assigned.
- 2 H+ + ATP(4-) + N-acetyl-D-galactosamine => ADP + N-Acetyl-D-galactosamine 1-phosphate in the cytoplasm. N-acetylgalactosamine kinase (EC 2.7.1.157, 2.7.1.162), no gene assigned.
- H+ + UTP + N-Acetyl-D-galactosamine 1-phosphate => Diphosphate + UDP-N-acetyl-D-galactosamine(2-) in the cytoplasm. UDP-N-acetylgalactosamine diphosphorylase (EC 2.7.7.83), no gene assigned.
- N-Acetylneuraminate 9-phosphate + H2O => N-acetylneuraminate + phosphate in the cytoplasm. N-Acetylneuraminate 9-phosphate phosphohydrolase (EC 3.1.3.29), no gene assigned.
- N-acetylneuraminate <=> N-acetyl-D-mannosamine + pyruvate in the cytoplasm. N-Acetylneuraminate lyase (reversible), no gene assigned.
- H+ + NADH + GDP-4-dehydro-6-deoxy-alpha-D-mannose(2-) => NAD+ + GDP-L-fucose(2-) in the cytoplasm. GDP-L-fucose:NADP+ 4-oxidoreductase (3,5-epimerizing) Fructose and mannose metabolism EC:1.1.1.271, no gene assigned.
- ITP(3-) + D-Glucosamine => H+ + IDP(3-) + D-Glucosamine 6-phosphate in the cytoplasm. Glycolysis / Glyconeogenesis EC:2.7.1.1, no gene assigned.
- D-Glucosamine + dATP => H+ + dADP + D-Glucosamine 6-phosphate in the cytoplasm. Glycolysis / Glyconeogenesis EC:2.7.1.1, no gene assigned.
- ITP(3-) + N-acetyl-D-galactosamine => H+ + IDP(3-) + N-Acetyl-D-galactosamine 1-phosphate in the cytoplasm. N-acetylgalactosamine kinase (ITP), no gene assigned.
- H2O + 2 chitin => 3 Chitobiose in the extracellular space. EC:3.2.1.14, no gene assigned.
- Chitobiose [extracellular space] => Chitobiose [lysosome]. Transport reaction, no gene assigned.

Subsystem: Aminosugar metabolism